One subsystem of BiGG (Jingyi-Cai/OptME), a genome-scale metabolic model of an organism or community that the file does not name: 3 reactions.
The model file names no subsystems; reactions are grouped by the subsystem or pathway that their identifiers have in BiGG, VMH, KEGG or MetaCyc, so a group may be only a fragment of its pathway.

1. Gylcine dehydrogenase (deamidating)
   Glycine + H2O + Nicotinamide adenine dinucleotide ⇌ Glyoxylate + H+ + Nicotinamide adenine dinucleotide - reduced + Ammonium  (cytosol)

2. Oxalate decarboxylase, EC 4.1.1.2
   H+ + Oxalate → CO2 + Formate  (cytosol)

3. Formate dehydrogenase (cytochrome c553)
   2 Formate + 2 H+ + O2 → 2 CO2 + 2 H2O  (cytosol)

Subsystem: Photorespiration/Glyoxylate Degredation